Lysine metabolism in Escherichia coli O157 H7 str EC536
Subsystem of AGORA2 Escherichia coli O157 H7 str EC536, a genome-scale metabolic model of Escherichia coli O157 H7 str EC536, version 2.01. It holds 15 reactions and 11 genes.

1. 4-hydroxy-tetrahydrodipicolinate synthase
   L-Aspartate 4-semialdehyde + Pyruvate <-> 4-hydroxy-tetrahydrodipicolinate + H2O + H+  (cytosol)
   Genes: 702436.3.4824.peg

2. 4-hydroxy-tetrahydrodipicolinate reductase
   4-hydroxy-tetrahydrodipicolinate + H+ + NADH <-> H2O + NAD+ + 2,3,4,5-Tetrahydrodipicolinate  (cytosol)
   Genes: 702436.3.685.peg

3. tetrahydrodipicolinate succinylase, EC 2.3.1.117
   H2O + Succinyl-CoA + 2,3,4,5-Tetrahydrodipicolinate -> CoA + N-Succinyl-2-L-amino-6-oxoheptanedioate  (cytosol)
   Genes: 702436.3.1648.peg
   MetaNetX MNXR5036

4. succinyldiaminopimelate transaminase, EC 2.6.1.17
   2-Oxoglutarate + N-Succinyl-LL-2,6-diaminoheptanedioate <-> L-glutamate + N-Succinyl-2-L-amino-6-oxoheptanedioate  (cytosol)
   Genes: 702436.3.3806_8.peg
   MetaNetX MNXR32377

5. 5-aminopentanoate:2-oxoglutarate aminotransferase, EC 2.6.1.48
   5-Aminopentanoate + 2-Oxoglutarate <-> L-glutamate + 5-Oxopentanoate  (cytosol)
   MetaNetX MNXR30727

6. glutarate-semialdehyde:NAD+ oxidoreductase, EC 1.2.1.20
   H2O + NAD+ + 5-Oxopentanoate <-> Glutarate + 2 H+ + NADH  (cytosol)
   MetaNetX MNXR4009

7. glutaryl-CoA synthetase, EC 6.2.1.6
   ATP + CoA + Glutarate -> ADP + glutaryl-CoA(5-) + phosphate  (cytosol)

8. N-acetyl-L,L-diaminopimelate deacetylase, EC 3.5.1.47
   H2O + N6-Acetyl-LL-2,6-diaminoheptanedioate <-> LL-2,6-Diaminoheptanedioate + Acetate  (cytosol)
   Genes: 702436.3.4915_17.peg
   MetaNetX MNXR6536

9. diaminopimelate epimerase, EC 5.1.1.7
   LL-2,6-Diaminoheptanedioate <-> meso-2,6-Diaminoheptanedioate  (cytosol)
   Genes: EC536_RS0125905
   MetaNetX MNXR1432

10. diaminopimelate decarboxylase, EC 4.1.1.20
   meso-2,6-Diaminoheptanedioate + H+ -> CO2 + L-lysine  (cytosol)
   Genes: 702436.3.2155_21.peg
   MetaNetX MNXR1430

11. Lysine 2,3-aminomutase (EC 5.4.3.2)
   L-lysine <-> (3S)-3,6-Diaminohexanoate  (cytosol)
   Genes: EC536_RS0105570
   MetaNetX MNXR3345

12. lysine decarboxylase, EC 4.1.1.18
   H+ + L-lysine -> 1,5-Diaminopentane + CO2  (cytosol)
   Genes: EC536_RS0105650 or EC536_RS0108525
   MetaNetX MNXR3346

13. Cadaverine aminotranferase
   1,5-Diaminopentane + 2-Oxoglutarate -> L-glutamate + H2O + H+ + Piperideine  (cytosol)

14. Piperideine dehydrogenase, EC 1.5.1
   2 H2O + NAD+ + Piperideine -> 5-Aminopentanoate + H+ + NADH  (cytosol)

15. succinyl-diaminopimelate desuccinylase, EC 3.5.1.18
   H2O + N-Succinyl-LL-2,6-diaminoheptanedioate -> LL-2,6-Diaminoheptanedioate + Succinate  (cytosol)
   Genes: 702436.3.4831.peg
   MetaNetX MNXR4792